One subsystem of EMBL GEMs Bacillus smithii DSM 4216, a genome-scale metabolic model of Bacillus smithii DSM 4216: 3 reactions and 9 genes.
The model file names no subsystems; reactions are grouped by the subsystem or pathway that their identifiers have in BiGG, VMH, KEGG or MetaCyc, so a group may be only a fragment of its pathway.

1. Acyl-CoA dehydrogenase (butanoyl-CoA), EC 1.3.99.2
   Crotonoyl-CoA + H+ + NADH -> Butanoyl-CoA + NAD+  (cytosol)
   Genes: BSM4216_RS06905 [WP_048623215_1] or BSM4216_RS12820 [WP_048623938_1] or BSM4216_RS12930 [WP_048623954_1] or BSM4216_RS15165 [WP_048624254_1] or BSM4216_RS15170 [WP_048624255_1]

2. Acyl-CoA dehydrogenase (hexanoyl-CoA), EC 1.3.1.44
   H+ + Trans-Hex-2-enoyl-CoA + NADH -> Hexanoyl-CoA (n-C6:0CoA) + NAD+  (cytosol)
   Genes: BSM4216_RS15165 [WP_048624254_1] or BSM4216_RS15170 [WP_048624255_1]

3. Fatty acid  CoA ligase  tetradecanoate
   ATP + CoA + Tetradecanoate (n-C14:0) -> AMP + Diphosphate + Tetradecanoyl-CoA (n-C14:0CoA)  (cytosol)
   Genes: WP_048622504.1 or BSM4216_RS06800 [WP_048623199_1] or BSM4216_RS11520 [WP_048623797_1] or BSM4216_RS12925 [WP_048623953_1]

Genes: BSM4216_RS06905, BSM4216_RS12820, BSM4216_RS12930, BSM4216_RS15165, BSM4216_RS15170, WP_048622504.1, BSM4216_RS06800, BSM4216_RS11520, BSM4216_RS12925

Subsystem: Fatty Acid Degradation